bin_009 (David-Lee86/min-com-choc): molybdenum cofactor biosynthesis
Organism: an organism or community that the file does not name
3 reactions and 4 genes.

1. molybdate transport via ABC system (ABC-19-RXN)
   ATP [cytosol] + molybdate [extracellular] + H2O [cytosol] -> ADP [cytosol] + phosphate [cytosol] + molybdate [cytosol] + H+ [cytosol]
   Genes: bin_009_contig15_265617_267236_-

2. Cnx1 (ambiguous) (RXN-8348)
   molybdopterin adenine dinucleotide + molybdate + H+ -> MoO2-molybdopterin cofactor + AMP + H2O  (cytosol)
   Genes: (bin_009_contig12_82961_84160_+) or (bin_009_contig11_4288_5505_-)

3. ATP:molybdopterin adenylyltransferase (RXN-8344)
   H+ + molybdopterin + ATP -> molybdopterin adenine dinucleotide + diphosphate  (cytosol)
   Genes: bin_009_contig15_25591_26145_-